One subsystem of BT (cumbof/muODE), a genome-scale metabolic model of an organism or community that the file does not name: 4 reactions and 3 genes.

1. D-glucose-6-phosphate aldose-ketose-isomerase, EC 5.3.1.9
   D-glucose-6-phosphate <=> D-fructose-6-phosphate  (cytosol)
   Genes: CP092641_1_1111 or CP092641_1_2006 or CP092641_1_4873

2. beta-D-Glucose 6-phosphate ketol-isomerase, EC 5.3.1.9
   beta-D-Glucose 6-phosphate <=> D-fructose-6-phosphate  (cytosol)
   Genes: CP092641_1_1111 or CP092641_1_2006 or CP092641_1_4873

3. alpha-D-Glucose 6-phosphate ketol-isomerase, EC 5.3.1.9
   D-glucose-6-phosphate <=> beta-D-Glucose 6-phosphate  (cytosol)
   Genes: CP092641_1_1111 or CP092641_1_2006 or CP092641_1_4873

4. alpha-D-Glucose 6-phosphate ketol-isomerase, EC 5.3.1.9
   6-O-phosphonato-alpha-D-glucopyranose <=> 6-O-phosphonato-beta-D-fructofuranose  (cytosol)
   Genes: CP092641_1_1111 or CP092641_1_2006 or CP092641_1_4873

Subsystem: sucrose biosynthesis III